A KEGG organism pathway
Organism: Staphylococcus aureus M1 (MRSA) (Prokaryotes > Bacteria > Bacilli > Staphylococcus)
The steps and any description are KEGG's general ones. This genome's genes are matched to them by orthology.

Reactions
- L-Tyrosine <=> 3-(4-Hydroxyphenyl)pyruvate. L-Tyrosine + 2-Oxoglutarate <=> 3-(4-Hydroxyphenyl)pyruvate + L-Glutamate (R00734, EC 2.6.1.9). Catalysed by histidinol-phosphate aminotransferase: BN843_27150, BN843_7240.
- 3,4-Dihydroxyphenylethyleneglycol <=> 3,4-Dihydroxymandelaldehyde. 3,4-Dihydroxyphenylethyleneglycol + NAD+ <=> 3,4-Dihydroxymandelaldehyde + NADH + H+ (R04880, EC 1.1.1.1). Catalysed by acetaldehyde dehydrogenase / alcohol dehydrogenase: Alcohol dehydrogenase (BN843_1530); alcohol dehydrogenase, propanol-preferring: BN843_6090.

The pathway described above: Tyrosine metabolism - Staphylococcus aureus M1 (MRSA)
KEGG pathway saum00350
Class: Metabolism > Amino acid metabolism
